Model Exported from COBRA Toolbox (emilpaulitz/PCM): MetaCyc:UTP and CTP de novo biosynthesis
Organism: an organism or community that the file does not name
3 reactions and 2 genes.

1. ATP:UDP phosphotransferase, EC 2.7.4.6
   Adenosine 5-triphosphate + Uridine diphosphate + 0.00284732 prot_G01248 => Adenosine 5-diphosphate + Uridine triphosphate  (chloroplast)
   Genes: ATIshikawa_5G61670

2. ATP:UMP phosphotransferase (reversible), EC 2.7.4.14, 2.7.4.22
   Adenosine 5-diphosphate + Uridine diphosphate + 1.17539 prot_Q9LSA9 => Adenosine 5-triphosphate + Uridine 5-phosphate  (chloroplast)
   Genes: At3g18680

3. ATP:UMP phosphotransferase, EC 2.7.4.14, 2.7.4.22
   Adenosine 5-triphosphate + Uridine 5-phosphate + 1.17539 prot_Q9LSA9 => Adenosine 5-diphosphate + Uridine diphosphate  (chloroplast)
   Genes: At3g18680

Genes: ATIshikawa_5G61670, At3g18680